One subsystem of AGORA2 Enterococcus faecium UAA909, a genome-scale metabolic model of Enterococcus faecium UAA909, version 2.01: 163 reactions and 115 genes.

- ATP + H2O → ADP + H+ + phosphate in the cytosol. Demand for ATP, Cytosolic, no gene assigned.
- → DNA replication in the cytosol. DNA replication, encoded by SMK_RS13980 and unknown gene and SMK_RS09225 and SMK_RS13740 and SMK_RS03475 and SMK_RS14020 and (SMK_RS11260 or SMK_RS06660) and SMK_RS03460 and unknown gene and SMK_RS03950 and SMK_RS11565 and SMK_RS13745 and SMK_RS03455 and (SMK_RS13790 or SMK_RS17670) and (SMK_RS16440 or SMK_RS16435 or SMK_RS03485) and SMK_RS13915 and SMK_RS11820 and SMK_RS13260 and SMK_RS13985 and SMK_RS07850 and SMK_RS11560 and SMK_RS03470 and SMK_RS07875.
- → Protein biosynthesis in the cytosol. Protein biosynthesis, encoded by SMK_RS03780 and SMK_RS06205 and SMK_RS05620 and SMK_RS11570 and SMK_RS13085 and SMK_RS14560 and SMK_RS09110 and SMK_RS03480 and SMK_RS03795 and SMK_RS03700 and SMK_RS03845 and SMK_RS13090 and SMK_RS09595 and SMK_RS03805 and SMK_RS03760 and SMK_RS03490 and SMK_RS09215 and (SMK_RS06255 or SMK_RS11070) and SMK_RS11575 and SMK_RS03775 and SMK_RS06700 and SMK_RS04560 and SMK_RS12815 and SMK_RS04085 and SMK_RS09385 and SMK_RS11580 and SMK_RS09085 and SMK_RS07935 and SMK_RS03755 and SMK_RS11195 and SMK_RS06635 and SMK_RS07720 and SMK_RS13080 and SMK_RS03770 and SMK_RS06430 and SMK_RS03380 and SMK_RS03800 and (SMK_RS04350 or SMK_RS03790) and SMK_RS03840 and SMK_RS03820 and SMK_RS03735 and SMK_RS16980 and SMK_RS06215 and SMK_RS03850 and SMK_RS09590 and SMK_RS04565 and SMK_RS03740 and SMK_RS05035 and SMK_RS09395 and SMK_RS03730 and SMK_RS03765 and SMK_RS03890 and SMK_RS03450 and SMK_RS03860 and SMK_RS03810 and SMK_RS03705 and SMK_RS17005 and SMK_RS04230 and SMK_RS14880 and SMK_RS06210 and SMK_RS07545 and SMK_RS03815 and SMK_RS14830 and SMK_RS03725 and SMK_RS15840 and SMK_RS03745 and SMK_RS14835 and SMK_RS03500 and SMK_RS03750 and SMK_RS06435 and SMK_RS03720 and SMK_RS11220 and SMK_RS13255 and SMK_RS07730 and SMK_RS03785 and unknown gene and SMK_RS10395.
- → RNA transcription in the cytosol. RNA transcription, encoded by SMK_RS03945 and SMK_RS06085 and (SMK_RS09680 or SMK_RS09945) and SMK_RS13885 and SMK_RS03855 and SMK_RS14015 and SMK_RS09675 and SMK_RS06080 and SMK_RS03445 and SMK_RS16985 and unknown genes and SMK_RS11270.
Boundary reactions, cytosol, leaves the system: 2-(Hydroxymethyl)phenol; 4-Hydroxy-benzyl alcohol; 5-deoxyribose; Hydroquinone; Sodium; teichuronic acid (GlcA + GalNac, 45 repeating unit).
Boundary reactions, cytosol, both ways: 4,5-dihydroxy-2,3-pentanedione; Produced biomass; Peptidoglycan polymer (n-1 subunits).
Boundary reactions, extracellular space, both ways: 1,2-Diacyl-sn-glycerol (dioctadecanoyl, n-C18:0); 1,5-Diaminopentane; 2-Oxobutanoate; L-dopa; 4-Aminobutanoate; 4-Amino-5-hydroxymethyl-2-methylpyrimidine; 7-Aminoclonazepam; chenodeoxycholate; Acetate; Acetaldehyde; N-acetyl-D-glucosamine; (R)-Acetoin; Adenosine; Adenosylcobalamin; D-alanine; L-alanine; L-alanyl-L-aspartate; L-alanyl-L-glutamine; L-alanyl-L-glutamate; L-alanylglycine; L-alanyl-L-histidine; L-alanyl-L-leucine; L-alanyl-L-threonine; 7-Amino Nitrozepam; L-arabinose; Arabinotriose; Arbutin; L-arginine; Arsenobetaine; Biotin; calcium(2+); Cadmium; cellobiose; L-cysteinylglycine; Chloramphenicol; Choline; Cholate; Choline sulfate; Chloride; Carbon dioxide; Co2+; L-Carnitine; crotonobetaine; Cu2+; Clonazepam; Gemcitabine; 2,2-Difluorodeoxyuridine; glycochenodeoxycholate; 1,4-Dihydroxy-2-naphthoate; Dopamine; 2-deoxy-D-ribose; Ethanol; Fe2+; Fe3+; Ferrichrome; Folate; Formate; D-Fructose; D-Galactose; galactitol; D-Glucosamine; gamma-butyrobetaine; glycocholate; D-glucose; L-glutamine; L-glutamate; Glycine; Glycyl-L-asparagine; Glycyl-L-aspartate; glycine betaine; Glycerol; Gly-Cys; Glycyl-L-glutamine; Glycyl-L-glutamate; Glycylleucine; Glycyl-L-methionine; Glycylphenylalanine; Glycylproline; Glycyl-L-tyrosine; proton; Water; Hg2+; L-histidine; Hypoxanthine; L-isoleucine; potassium; Kestose (2 fru, 1 glc inulin-type fructo-oligosaccharide); Kestopentaose (4 fru, 1 glc inulin-type fructo-oligosaccharide); Kestotetraose (3 fru, 1 glc inulin-type fructo-oligosaccharide); D-lactate; L-lactate; Lactulose; Lactose; L-leucine; L-lysine; Maltose; Maltohexaose; maltotriose; D-Mannose; mannotriose (beta-1,4); D-Methionine; L-methionine; L-methionyl-L-alanine; L-methionine-R-sulfoxide; L-Methionine Sulfoxide; magnesium; Mn2+; D-Mannitol; Menaquinone 7; Menaquinone 8; Sodium; Nicotinate; Nitrosochloramphenicol; Ammonium; Nitrite; Nitrazepam, Benzalin, Neozepam; O2; Ornithine; Lead; Protoheme; hydrogenphosphate; (R)-Pantothenate; L-proline; Putrescine; Ubiquinone-8; D-ribose; Riboflavin; Salicin; D-glucitol; D-serine; L-serine; Siroheme; sulfate; Spermidine; Succinate; Sucrose; Taurine; taurocholate; taurochenodeoxycholate; Thiamin; L-threonine; Trehalose; L-tryptophan; Tyramine; L-tyrosine; uracil; L-valine; Xanthine; aldehydo-D-xylose; Zinc.

Subsystem: Exchange/demand reaction